modelPP_Humantransferin (edkerk/pcSecYeastSpecies): Reactions with no subsystem (part 18 of 128)
Organism: Komagataella phaffii GS115
18083 reactions and 849 genes.

2967. PAS_chr1-4_0417_ERNG_NG_OSTC_complex ER N-glycosylation (PAS_chr1-4_0417_ERNG_NG_sec_OSTC_complex)
   (Glc)3(GlcNAc)2(Man)9(PP-Dol)1 + PAS_chr1-4_0417 → Dolichyl phosphate + PAS_chr1-4_0417_G3M9  (endoplasmic reticulum)

2968. PAS_chr1-4_0417_ERNG_FLI_NG_Cwh41p_complex ER Glycan trimming I (PAS_chr1-4_0417_ERNG_FLI_NG_sec_Cwh41p_complex)
   H2O + PAS_chr1-4_0417_G3M9 → D-Glucose + PAS_chr1-4_0417_G2M9  (endoplasmic reticulum)

2969. PAS_chr1-4_0417_ERNG_FLII_NG_Rot2p_complex ER Glycan trimming II (PAS_chr1-4_0417_ERNG_FLII_NG_sec_Rot2p_complex)
   H2O + PAS_chr1-4_0417_G2M9 → D-Glucose + PAS_chr1-4_0417_G1M9  (endoplasmic reticulum)

2970. PAS_chr1-4_0417_ERNG_FLIII_NG_Rot2p_complex ER Glycan trimming III (PAS_chr1-4_0417_ERNG_FLIII_NG_sec_Rot2p_complex)
   H2O + PAS_chr1-4_0417_G1M9 → D-Glucose + PAS_chr1-4_0417_M9  (endoplasmic reticulum)

2971. PAS_chr1-4_0417_ERNG_FLIV_NG_Mns1p_complex ER demanosylation I (PAS_chr1-4_0417_ERNG_FLIV_NG_sec_Mns1p_complex)
   H2O + PAS_chr1-4_0417_M9 → D-Mannose + PAS_chr1-4_0417_M8  (endoplasmic reticulum)

2972. PAS_chr1-4_0417_M8_s_COPII_normal_ERGL1A_sec_Sec12p_Sar1p_Sec23p_Sec24p_Erv29p_Bet1p_Bos1p_complex Pre budding complex forming for soluble proteins (PAS_chr1-4_0417_COPII_normal_ERGL1A_sec_Sec12p_Sar1p_Sec23p_Sec24p_Erv29p_Bet1p_Bos1p_complex)
   H2O + GTP + PAS_chr1-4_0417_M8 → Phosphate + H+ + GDP + PAS_chr1-4_0417_M8_COP_coated  (endoplasmic reticulum)

2973. PAS_chr1-4_0417_M8_s_COPII_normal_ERGL1A_sec_Sec12p_Sar1p_Shl23p_Lst1p_Erv29p_Bet1p_Bos1p_complex Pre budding complex forming for soluble proteins (PAS_chr1-4_0417_COPII_normal_ERGL1A_sec_Sec12p_Sar1p_Shl23p_Lst1p_Erv29p_Bet1p_Bos1p_complex)
   H2O + GTP + PAS_chr1-4_0417_M8 → Phosphate + H+ + GDP + PAS_chr1-4_0417_M8_COP_coated  (endoplasmic reticulum)

2974. PAS chr1-4 0417 M9 ERAD misfold sec Kar2p complex (PAS_chr1-4_0417_misfold_ERAD_sec_Kar2p_complex)
   14 ATP + 14 H2O + PAS_chr1-4_0417_M9 → 14 ADP + 14 Phosphate + 14 H+ + PAS_chr1-4_0417_M9_misf  (endoplasmic reticulum)

2975. PAS chr1-4 0417 M9 ERAD2B (PAS_chr1-4_0417_ERAD2B)
   PAS_chr1-4_0417_M9_misf → PAS_chr1-4_0417_M9_misf_G1  (endoplasmic reticulum)

2976. PAS_chr1-4_0417_M9_ER demanosylation_s_ERAD3A_sec_Mns1p_complex (PAS_chr1-4_0417_ERAD3A_sec_Mns1p_complex)
   H2O + PAS_chr1-4_0417_M9_misf_G1 → D-Mannose + PAS_chr1-4_0417_M9_misf_G2  (endoplasmic reticulum)

2977. PAS_chr1-4_0417_M9_ERNG_FL_NG_Htm1p_Pdi1P complex ER demanosylation (PAS_chr1-4_0417_ERAD4A_sec_Mnl1p_Pdi1p_complex)
   H2O + PAS_chr1-4_0417_M9_misf_G2 → D-Mannose + PAS_chr1-4_0417_M9_misf_G3  (endoplasmic reticulum)

2978. PAS chr1-4 0417 M9 GPImisfoldII (PAS_chr1-4_0417_ERAD5B)
   PAS_chr1-4_0417_M9_misf_G3 → PAS_chr1-4_0417_M9_misf_G4  (endoplasmic reticulum)

2979. PAS_chr1-4_0417_M9_Survaliancecplx formation of misfoled protein_Yos9p_Hrd3p_Hrd1p_Usa1p_Der1p (PAS_chr1-4_0417_ERADL_sec_Ubc6p_Ubc7p_Yos9p_Hrd1p_Hrd3p_Der1p_Usa1p_complex)
   PAS_chr1-4_0417_M9_misf_G4 → PAS_chr1-4_0417_M9_misf_G5  (endoplasmic reticulum)

2980. PAS chr1-4 0417 M9 cycle accumulation (PAS_chr1-4_0417_cycle_accumulation)
   PAS_chr1-4_0417_M9_misf → PAS_chr1-4_0417_M9_misf2  (endoplasmic reticulum)

2981. PAS chr1-4 0417 M9 cycle accumulation sec acc kar2p complex (PAS_chr1-4_0417_cycle_accumulation_sec_acc_Kar2p_complex)
   140 ATP + 140 H2O + PAS_chr1-4_0417_M9_misf2 → 140 ADP + 140 Phosphate + 140 H+ + PAS_chr1-4_0417_M9_misfolding_acc  (endoplasmic reticulum)

2982. PAS_chr1-4_0426_ERNG_NG_OSTC_complex ER N-glycosylation (PAS_chr1-4_0426_ERNG_NG_sec_OSTC_complex)
   (Glc)3(GlcNAc)2(Man)9(PP-Dol)1 + PAS_chr1-4_0426 → Dolichyl phosphate + PAS_chr1-4_0426_G3M9  (endoplasmic reticulum)

2983. PAS_chr1-4_0426_ERNG_FLI_NG_Cwh41p_complex ER Glycan trimming I (PAS_chr1-4_0426_ERNG_FLI_NG_sec_Cwh41p_complex)
   H2O + PAS_chr1-4_0426_G3M9 → D-Glucose + PAS_chr1-4_0426_G2M9  (endoplasmic reticulum)

2984. PAS_chr1-4_0426_ERNG_FLII_NG_Rot2p_complex ER Glycan trimming II (PAS_chr1-4_0426_ERNG_FLII_NG_sec_Rot2p_complex)
   H2O + PAS_chr1-4_0426_G2M9 → D-Glucose + PAS_chr1-4_0426_G1M9  (endoplasmic reticulum)

2985. PAS_chr1-4_0426_ERNG_FLIII_NG_Rot2p_complex ER Glycan trimming III (PAS_chr1-4_0426_ERNG_FLIII_NG_sec_Rot2p_complex)
   H2O + PAS_chr1-4_0426_G1M9 → D-Glucose + PAS_chr1-4_0426_M9  (endoplasmic reticulum)

2986. PAS_chr1-4_0426_ERNG_FLIV_NG_Mns1p_complex ER demanosylation I (PAS_chr1-4_0426_ERNG_FLIV_NG_sec_Mns1p_complex)
   H2O + PAS_chr1-4_0426_M9 → D-Mannose + PAS_chr1-4_0426_M8  (endoplasmic reticulum)

2987. PAS_chr1-4_0426_M8_s_COPII_normal_ERGL1A_sec_Sec12p_Sar1p_Sec23p_Sec24p_Erv29p_Bet1p_Bos1p_complex Pre budding complex forming for soluble proteins (PAS_chr1-4_0426_COPII_normal_ERGL1A_sec_Sec12p_Sar1p_Sec23p_Sec24p_Erv29p_Bet1p_Bos1p_complex)
   H2O + GTP + PAS_chr1-4_0426_M8 → Phosphate + H+ + GDP + PAS_chr1-4_0426_M8_COP_coated  (endoplasmic reticulum)

2988. PAS_chr1-4_0426_M8_s_COPII_normal_ERGL1A_sec_Sec12p_Sar1p_Shl23p_Lst1p_Erv29p_Bet1p_Bos1p_complex Pre budding complex forming for soluble proteins (PAS_chr1-4_0426_COPII_normal_ERGL1A_sec_Sec12p_Sar1p_Shl23p_Lst1p_Erv29p_Bet1p_Bos1p_complex)
   H2O + GTP + PAS_chr1-4_0426_M8 → Phosphate + H+ + GDP + PAS_chr1-4_0426_M8_COP_coated  (endoplasmic reticulum)

2989. PAS chr1-4 0426 M9 ERAD misfold sec Kar2p complex (PAS_chr1-4_0426_misfold_ERAD_sec_Kar2p_complex)
   8 ATP + 8 H2O + PAS_chr1-4_0426_M9 → 8 ADP + 8 Phosphate + 8 H+ + PAS_chr1-4_0426_M9_misf  (endoplasmic reticulum)

2990. PAS chr1-4 0426 M9 ERAD2B (PAS_chr1-4_0426_ERAD2B)
   PAS_chr1-4_0426_M9_misf → PAS_chr1-4_0426_M9_misf_G1  (endoplasmic reticulum)

2991. PAS_chr1-4_0426_M9_ER demanosylation_s_ERAD3A_sec_Mns1p_complex (PAS_chr1-4_0426_ERAD3A_sec_Mns1p_complex)
   H2O + PAS_chr1-4_0426_M9_misf_G1 → D-Mannose + PAS_chr1-4_0426_M9_misf_G2  (endoplasmic reticulum)

2992. PAS_chr1-4_0426_M9_ERNG_FL_NG_Htm1p_Pdi1P complex ER demanosylation (PAS_chr1-4_0426_ERAD4A_sec_Mnl1p_Pdi1p_complex)
   H2O + PAS_chr1-4_0426_M9_misf_G2 → D-Mannose + PAS_chr1-4_0426_M9_misf_G3  (endoplasmic reticulum)

2993. PAS chr1-4 0426 M9 GPImisfoldII (PAS_chr1-4_0426_ERAD5B)
   PAS_chr1-4_0426_M9_misf_G3 → PAS_chr1-4_0426_M9_misf_G4  (endoplasmic reticulum)

2994. PAS_chr1-4_0426_M9_Survaliancecplx formation of misfoled protein_Yos9p_Hrd3p_Hrd1p_Usa1p_Der1p (PAS_chr1-4_0426_ERADL_sec_Ubc6p_Ubc7p_Yos9p_Hrd1p_Hrd3p_Der1p_Usa1p_complex)
   PAS_chr1-4_0426_M9_misf_G4 → PAS_chr1-4_0426_M9_misf_G5  (endoplasmic reticulum)

2995. PAS chr1-4 0426 M9 cycle accumulation (PAS_chr1-4_0426_cycle_accumulation)
   PAS_chr1-4_0426_M9_misf → PAS_chr1-4_0426_M9_misf2  (endoplasmic reticulum)

2996. PAS chr1-4 0426 M9 cycle accumulation sec acc kar2p complex (PAS_chr1-4_0426_cycle_accumulation_sec_acc_Kar2p_complex)
   80 ATP + 80 H2O + PAS_chr1-4_0426_M9_misf2 → 80 ADP + 80 Phosphate + 80 H+ + PAS_chr1-4_0426_M9_misfolding_acc  (endoplasmic reticulum)

2997. PAS_chr1-4_0441_ERNG_NG_OSTC_complex ER N-glycosylation (PAS_chr1-4_0441_ERNG_NG_sec_OSTC_complex)
   2 (Glc)3(GlcNAc)2(Man)9(PP-Dol)1 + PAS_chr1-4_0441 → 2 Dolichyl phosphate + PAS_chr1-4_0441_G3M9  (endoplasmic reticulum)

2998. PAS_chr1-4_0441_ERNG_FLI_NG_Cwh41p_complex ER Glycan trimming I (PAS_chr1-4_0441_ERNG_FLI_NG_sec_Cwh41p_complex)
   2 H2O + PAS_chr1-4_0441_G3M9 → 2 D-Glucose + PAS_chr1-4_0441_G2M9  (endoplasmic reticulum)

2999. PAS_chr1-4_0441_ERNG_FLII_NG_Rot2p_complex ER Glycan trimming II (PAS_chr1-4_0441_ERNG_FLII_NG_sec_Rot2p_complex)
   2 H2O + PAS_chr1-4_0441_G2M9 → 2 D-Glucose + PAS_chr1-4_0441_G1M9  (endoplasmic reticulum)

3000. PAS_chr1-4_0441_ERNG_FLIII_NG_Rot2p_complex ER Glycan trimming III (PAS_chr1-4_0441_ERNG_FLIII_NG_sec_Rot2p_complex)
   2 H2O + PAS_chr1-4_0441_G1M9 → 2 D-Glucose + PAS_chr1-4_0441_M9  (endoplasmic reticulum)

3001. PAS_chr1-4_0441_ERNG_FLIV_NG_Mns1p_complex ER demanosylation I (PAS_chr1-4_0441_ERNG_FLIV_NG_sec_Mns1p_complex)
   2 H2O + PAS_chr1-4_0441_M9 → 2 D-Mannose + PAS_chr1-4_0441_M8  (endoplasmic reticulum)

3002. PAS_chr1-4_0441_M8_s_COPII_normal_ERGL1A_sec_Sec12p_Sar1p_Sec23p_Sec24p_Erv29p_Bet1p_Bos1p_complex Pre budding complex forming for soluble proteins (PAS_chr1-4_0441_COPII_normal_ERGL1A_sec_Sec12p_Sar1p_Sec23p_Sec24p_Erv29p_Bet1p_Bos1p_complex)
   H2O + GTP + PAS_chr1-4_0441_M8 → Phosphate + H+ + GDP + PAS_chr1-4_0441_M8_COP_coated  (endoplasmic reticulum)

3003. PAS_chr1-4_0441_M8_s_COPII_normal_ERGL1A_sec_Sec12p_Sar1p_Shl23p_Lst1p_Erv29p_Bet1p_Bos1p_complex Pre budding complex forming for soluble proteins (PAS_chr1-4_0441_COPII_normal_ERGL1A_sec_Sec12p_Sar1p_Shl23p_Lst1p_Erv29p_Bet1p_Bos1p_complex)
   H2O + GTP + PAS_chr1-4_0441_M8 → Phosphate + H+ + GDP + PAS_chr1-4_0441_M8_COP_coated  (endoplasmic reticulum)

3004. PAS chr1-4 0441 M9 ERAD misfold sec Kar2p complex (PAS_chr1-4_0441_misfold_ERAD_sec_Kar2p_complex)
   18 ATP + 18 H2O + PAS_chr1-4_0441_M9 → 18 ADP + 18 Phosphate + 18 H+ + PAS_chr1-4_0441_M9_misf  (endoplasmic reticulum)

3005. PAS chr1-4 0441 M9 ERAD2B (PAS_chr1-4_0441_ERAD2B)
   PAS_chr1-4_0441_M9_misf → PAS_chr1-4_0441_M9_misf_G1  (endoplasmic reticulum)

3006. PAS_chr1-4_0441_M9_ER demanosylation_s_ERAD3A_sec_Mns1p_complex (PAS_chr1-4_0441_ERAD3A_sec_Mns1p_complex)
   2 H2O + PAS_chr1-4_0441_M9_misf_G1 → 2 D-Mannose + PAS_chr1-4_0441_M9_misf_G2  (endoplasmic reticulum)

3007. PAS_chr1-4_0441_M9_ERNG_FL_NG_Htm1p_Pdi1P complex ER demanosylation (PAS_chr1-4_0441_ERAD4A_sec_Mnl1p_Pdi1p_complex)
   2 H2O + PAS_chr1-4_0441_M9_misf_G2 → 2 D-Mannose + PAS_chr1-4_0441_M9_misf_G3  (endoplasmic reticulum)

3008. PAS chr1-4 0441 M9 GPImisfoldII (PAS_chr1-4_0441_ERAD5B)
   PAS_chr1-4_0441_M9_misf_G3 → PAS_chr1-4_0441_M9_misf_G4  (endoplasmic reticulum)

3009. PAS_chr1-4_0441_M9_Survaliancecplx formation of misfoled protein_Yos9p_Hrd3p_Hrd1p_Usa1p_Der1p (PAS_chr1-4_0441_ERADL_sec_Ubc6p_Ubc7p_Yos9p_Hrd1p_Hrd3p_Der1p_Usa1p_complex)
   PAS_chr1-4_0441_M9_misf_G4 → PAS_chr1-4_0441_M9_misf_G5  (endoplasmic reticulum)

3010. PAS chr1-4 0441 M9 cycle accumulation (PAS_chr1-4_0441_cycle_accumulation)
   PAS_chr1-4_0441_M9_misf → PAS_chr1-4_0441_M9_misf2  (endoplasmic reticulum)

3011. PAS chr1-4 0441 M9 cycle accumulation sec acc kar2p complex (PAS_chr1-4_0441_cycle_accumulation_sec_acc_Kar2p_complex)
   180 ATP + 180 H2O + PAS_chr1-4_0441_M9_misf2 → 180 ADP + 180 Phosphate + 180 H+ + PAS_chr1-4_0441_M9_misfolding_acc  (endoplasmic reticulum)

3012. PAS_chr1-4_0601_ERNG_NG_OSTC_complex ER N-glycosylation (PAS_chr1-4_0601_ERNG_NG_sec_OSTC_complex)
   (Glc)3(GlcNAc)2(Man)9(PP-Dol)1 + PAS_chr1-4_0601 → Dolichyl phosphate + PAS_chr1-4_0601_G3M9  (endoplasmic reticulum)

3013. PAS_chr1-4_0601_ERNG_FLI_NG_Cwh41p_complex ER Glycan trimming I (PAS_chr1-4_0601_ERNG_FLI_NG_sec_Cwh41p_complex)
   H2O + PAS_chr1-4_0601_G3M9 → D-Glucose + PAS_chr1-4_0601_G2M9  (endoplasmic reticulum)

3014. PAS_chr1-4_0601_ERNG_FLII_NG_Rot2p_complex ER Glycan trimming II (PAS_chr1-4_0601_ERNG_FLII_NG_sec_Rot2p_complex)
   H2O + PAS_chr1-4_0601_G2M9 → D-Glucose + PAS_chr1-4_0601_G1M9  (endoplasmic reticulum)

3015. PAS_chr1-4_0601_ERNG_FLIII_NG_Rot2p_complex ER Glycan trimming III (PAS_chr1-4_0601_ERNG_FLIII_NG_sec_Rot2p_complex)
   H2O + PAS_chr1-4_0601_G1M9 → D-Glucose + PAS_chr1-4_0601_M9  (endoplasmic reticulum)

3016. PAS_chr1-4_0601_ERNG_FLIV_NG_Mns1p_complex ER demanosylation I (PAS_chr1-4_0601_ERNG_FLIV_NG_sec_Mns1p_complex)
   H2O + PAS_chr1-4_0601_M9 → D-Mannose + PAS_chr1-4_0601_M8  (endoplasmic reticulum)

3017. PAS_chr1-4_0601_M8_COPII_TransM_ERGL1B_sec_Sec12p_Sar1p_Sec23p_Sec24p_Bet1p_Bos1p_complex Pre budding complex forming for soluble proteins (PAS_chr1-4_0601_COPII_TransM_ERGL1B_sec_Sec12p_Sar1p_Sec23p_Sec24p_Bet1p_Bos1p_complex)
   H2O + GTP + PAS_chr1-4_0601_M8 → Phosphate + H+ + GDP + PAS_chr1-4_0601_M8_COP_coated  (endoplasmic reticulum)

3018. PAS_chr1-4_0601_M8_COPII_TransM_ERGL1B_sec_Sec12p_Sar1p_Shl23p_Lst1p_Bet1p_Bos1p_complex Pre budding complex forming for soluble proteins (PAS_chr1-4_0601_COPII_TransM_ERGL1B_sec_Sec12p_Sar1p_Shl23p_Lst1p_Bet1p_Bos1p_complex)
   H2O + GTP + PAS_chr1-4_0601_M8 → Phosphate + H+ + GDP + PAS_chr1-4_0601_M8_COP_coated  (endoplasmic reticulum)

3019. PAS chr1-4 0601 M9 ERAD misfold sec Kar2p complex (PAS_chr1-4_0601_misfold_ERAD_sec_Kar2p_complex)
   14 ATP + 14 H2O + PAS_chr1-4_0601_M9 → 14 ADP + 14 Phosphate + 14 H+ + PAS_chr1-4_0601_M9_misf  (endoplasmic reticulum)

3020. PAS chr1-4 0601 M9 ERAD2B (PAS_chr1-4_0601_ERAD2B)
   PAS_chr1-4_0601_M9_misf → PAS_chr1-4_0601_M9_misf_G1  (endoplasmic reticulum)

3021. PAS_chr1-4_0601_M9_ER demanosylation_s_ERAD3A_sec_Mns1p_complex (PAS_chr1-4_0601_ERAD3A_sec_Mns1p_complex)
   H2O + PAS_chr1-4_0601_M9_misf_G1 → D-Mannose + PAS_chr1-4_0601_M9_misf_G2  (endoplasmic reticulum)

3022. PAS_chr1-4_0601_M9_ERNG_FL_NG_Htm1p_Pdi1P complex ER demanosylation (PAS_chr1-4_0601_ERAD4A_sec_Mnl1p_Pdi1p_complex)
   H2O + PAS_chr1-4_0601_M9_misf_G2 → D-Mannose + PAS_chr1-4_0601_M9_misf_G3  (endoplasmic reticulum)

3023. PAS chr1-4 0601 M9 GPImisfoldII (PAS_chr1-4_0601_ERAD5B)
   PAS_chr1-4_0601_M9_misf_G3 → PAS_chr1-4_0601_M9_misf_G4  (endoplasmic reticulum)

3024. PAS_chr1-4_0601_M9_Survaliancecplx formation of misfoled protein_Yos9p_Hrd3p_Hrd1p_Usa1p_Der1p (PAS_chr1-4_0601_ERADL_sec_Ubc6p_Ubc7p_Yos9p_Hrd1p_Hrd3p_Der1p_Usa1p_complex)
   PAS_chr1-4_0601_M9_misf_G4 → PAS_chr1-4_0601_M9_misf_G5  (endoplasmic reticulum)

3025. PAS chr1-4 0601 M9 cycle accumulation (PAS_chr1-4_0601_cycle_accumulation)
   PAS_chr1-4_0601_M9_misf → PAS_chr1-4_0601_M9_misf2  (endoplasmic reticulum)

3026. PAS chr1-4 0601 M9 cycle accumulation sec acc kar2p complex (PAS_chr1-4_0601_cycle_accumulation_sec_acc_Kar2p_complex)
   140 ATP + 140 H2O + PAS_chr1-4_0601_M9_misf2 → 140 ADP + 140 Phosphate + 140 H+ + PAS_chr1-4_0601_M9_misfolding_acc  (endoplasmic reticulum)

3027. PAS_chr1-4_0617_ERNG_NG_OSTC_complex ER N-glycosylation (PAS_chr1-4_0617_ERNG_NG_sec_OSTC_complex)
   (Glc)3(GlcNAc)2(Man)9(PP-Dol)1 + PAS_chr1-4_0617 → Dolichyl phosphate + PAS_chr1-4_0617_G3M9  (endoplasmic reticulum)

3028. PAS_chr1-4_0617_ERNG_FLI_NG_Cwh41p_complex ER Glycan trimming I (PAS_chr1-4_0617_ERNG_FLI_NG_sec_Cwh41p_complex)
   H2O + PAS_chr1-4_0617_G3M9 → D-Glucose + PAS_chr1-4_0617_G2M9  (endoplasmic reticulum)

3029. PAS_chr1-4_0617_ERNG_FLII_NG_Rot2p_complex ER Glycan trimming II (PAS_chr1-4_0617_ERNG_FLII_NG_sec_Rot2p_complex)
   H2O + PAS_chr1-4_0617_G2M9 → D-Glucose + PAS_chr1-4_0617_G1M9  (endoplasmic reticulum)

3030. PAS_chr1-4_0617_ERNG_FLIII_NG_Rot2p_complex ER Glycan trimming III (PAS_chr1-4_0617_ERNG_FLIII_NG_sec_Rot2p_complex)
   H2O + PAS_chr1-4_0617_G1M9 → D-Glucose + PAS_chr1-4_0617_M9  (endoplasmic reticulum)

3031. PAS_chr1-4_0617_ERNG_FLIV_NG_Mns1p_complex ER demanosylation I (PAS_chr1-4_0617_ERNG_FLIV_NG_sec_Mns1p_complex)
   H2O + PAS_chr1-4_0617_M9 → D-Mannose + PAS_chr1-4_0617_M8  (endoplasmic reticulum)

3032. PAS_chr1-4_0617_M8_COPII_TransM_ERGL1B_sec_Sec12p_Sar1p_Sec23p_Sec24p_Bet1p_Bos1p_complex Pre budding complex forming for soluble proteins (PAS_chr1-4_0617_COPII_TransM_ERGL1B_sec_Sec12p_Sar1p_Sec23p_Sec24p_Bet1p_Bos1p_complex)
   H2O + GTP + PAS_chr1-4_0617_M8 → Phosphate + H+ + GDP + PAS_chr1-4_0617_M8_COP_coated  (endoplasmic reticulum)

3033. PAS_chr1-4_0617_M8_COPII_TransM_ERGL1B_sec_Sec12p_Sar1p_Shl23p_Lst1p_Bet1p_Bos1p_complex Pre budding complex forming for soluble proteins (PAS_chr1-4_0617_COPII_TransM_ERGL1B_sec_Sec12p_Sar1p_Shl23p_Lst1p_Bet1p_Bos1p_complex)
   H2O + GTP + PAS_chr1-4_0617_M8 → Phosphate + H+ + GDP + PAS_chr1-4_0617_M8_COP_coated  (endoplasmic reticulum)

3034. PAS chr1-4 0617 M9 ERAD misfold sec Kar2p complex (PAS_chr1-4_0617_misfold_ERAD_sec_Kar2p_complex)
   15 ATP + 15 H2O + PAS_chr1-4_0617_M9 → 15 ADP + 15 Phosphate + 15 H+ + PAS_chr1-4_0617_M9_misf  (endoplasmic reticulum)

3035. PAS chr1-4 0617 M9 ERAD2B (PAS_chr1-4_0617_ERAD2B)
   PAS_chr1-4_0617_M9_misf → PAS_chr1-4_0617_M9_misf_G1  (endoplasmic reticulum)

3036. PAS_chr1-4_0617_M9_ER demanosylation_s_ERAD3A_sec_Mns1p_complex (PAS_chr1-4_0617_ERAD3A_sec_Mns1p_complex)
   H2O + PAS_chr1-4_0617_M9_misf_G1 → D-Mannose + PAS_chr1-4_0617_M9_misf_G2  (endoplasmic reticulum)

3037. PAS_chr1-4_0617_M9_ERNG_FL_NG_Htm1p_Pdi1P complex ER demanosylation (PAS_chr1-4_0617_ERAD4A_sec_Mnl1p_Pdi1p_complex)
   H2O + PAS_chr1-4_0617_M9_misf_G2 → D-Mannose + PAS_chr1-4_0617_M9_misf_G3  (endoplasmic reticulum)

3038. PAS chr1-4 0617 M9 GPImisfoldII (PAS_chr1-4_0617_ERAD5B)
   PAS_chr1-4_0617_M9_misf_G3 → PAS_chr1-4_0617_M9_misf_G4  (endoplasmic reticulum)

3039. PAS chr1-4 0617 M9 sec Ubc6p Ubc7p Hrd1p Hrd3p Der1p complex (PAS_chr1-4_0617_ERADM_sec_Ubc6p_Ubc7p_Hrd1p_Hrd3p_Der1p_complex)
   PAS_chr1-4_0617_M9_misf_G4 → PAS_chr1-4_0617_M9_misf_G5  (endoplasmic reticulum)

3040. PAS chr1-4 0617 M9 ERADM2 sec Ubc6p Ubc7p Doa10p complex (PAS_chr1-4_0617_ERADM2_sec_Ubc6p_Ubc7p_Doa10p_complex)
   PAS_chr1-4_0617_M9_misf_G4 → PAS_chr1-4_0617_M9_misf_G5  (endoplasmic reticulum)

3041. PAS chr1-4 0617 M9 cycle accumulation (PAS_chr1-4_0617_cycle_accumulation)
   PAS_chr1-4_0617_M9_misf → PAS_chr1-4_0617_M9_misf2  (endoplasmic reticulum)

3042. PAS chr1-4 0617 M9 cycle accumulation sec acc kar2p complex (PAS_chr1-4_0617_cycle_accumulation_sec_acc_Kar2p_complex)
   150 ATP + 150 H2O + PAS_chr1-4_0617_M9_misf2 → 150 ADP + 150 Phosphate + 150 H+ + PAS_chr1-4_0617_M9_misfolding_acc  (endoplasmic reticulum)

3043. PAS_chr1-4_0619_ERNG_NG_OSTC_complex ER N-glycosylation (PAS_chr1-4_0619_ERNG_NG_sec_OSTC_complex)
   2 (Glc)3(GlcNAc)2(Man)9(PP-Dol)1 + PAS_chr1-4_0619 → 2 Dolichyl phosphate + PAS_chr1-4_0619_G3M9  (endoplasmic reticulum)

3044. PAS_chr1-4_0619_ERNG_FLI_NG_Cwh41p_complex ER Glycan trimming I (PAS_chr1-4_0619_ERNG_FLI_NG_sec_Cwh41p_complex)
   2 H2O + PAS_chr1-4_0619_G3M9 → 2 D-Glucose + PAS_chr1-4_0619_G2M9  (endoplasmic reticulum)

3045. PAS_chr1-4_0619_ERNG_FLII_NG_Rot2p_complex ER Glycan trimming II (PAS_chr1-4_0619_ERNG_FLII_NG_sec_Rot2p_complex)
   2 H2O + PAS_chr1-4_0619_G2M9 → 2 D-Glucose + PAS_chr1-4_0619_G1M9  (endoplasmic reticulum)

3046. PAS_chr1-4_0619_ERNG_FLIII_NG_Rot2p_complex ER Glycan trimming III (PAS_chr1-4_0619_ERNG_FLIII_NG_sec_Rot2p_complex)
   2 H2O + PAS_chr1-4_0619_G1M9 → 2 D-Glucose + PAS_chr1-4_0619_M9  (endoplasmic reticulum)

3047. PAS_chr1-4_0619_ERNG_FLIV_NG_Mns1p_complex ER demanosylation I (PAS_chr1-4_0619_ERNG_FLIV_NG_sec_Mns1p_complex)
   2 H2O + PAS_chr1-4_0619_M9 → 2 D-Mannose + PAS_chr1-4_0619_M8  (endoplasmic reticulum)

3048. PAS_chr1-4_0619_M8_COPII_TransM_ERGL1B_sec_Sec12p_Sar1p_Sec23p_Sec24p_Bet1p_Bos1p_complex Pre budding complex forming for soluble proteins (PAS_chr1-4_0619_COPII_TransM_ERGL1B_sec_Sec12p_Sar1p_Sec23p_Sec24p_Bet1p_Bos1p_complex)
   H2O + GTP + PAS_chr1-4_0619_M8 → Phosphate + H+ + GDP + PAS_chr1-4_0619_M8_COP_coated  (endoplasmic reticulum)

3049. PAS_chr1-4_0619_M8_COPII_TransM_ERGL1B_sec_Sec12p_Sar1p_Shl23p_Lst1p_Bet1p_Bos1p_complex Pre budding complex forming for soluble proteins (PAS_chr1-4_0619_COPII_TransM_ERGL1B_sec_Sec12p_Sar1p_Shl23p_Lst1p_Bet1p_Bos1p_complex)
   H2O + GTP + PAS_chr1-4_0619_M8 → Phosphate + H+ + GDP + PAS_chr1-4_0619_M8_COP_coated  (endoplasmic reticulum)

3050. PAS chr1-4 0619 M9 ERAD misfold sec Kar2p complex (PAS_chr1-4_0619_misfold_ERAD_sec_Kar2p_complex)
   38 ATP + 38 H2O + PAS_chr1-4_0619_M9 → 38 ADP + 38 Phosphate + 38 H+ + PAS_chr1-4_0619_M9_misf  (endoplasmic reticulum)

3051. PAS chr1-4 0619 M9 ERAD2B (PAS_chr1-4_0619_ERAD2B)
   PAS_chr1-4_0619_M9_misf → PAS_chr1-4_0619_M9_misf_G1  (endoplasmic reticulum)

3052. PAS_chr1-4_0619_M9_ER demanosylation_s_ERAD3A_sec_Mns1p_complex (PAS_chr1-4_0619_ERAD3A_sec_Mns1p_complex)
   2 H2O + PAS_chr1-4_0619_M9_misf_G1 → 2 D-Mannose + PAS_chr1-4_0619_M9_misf_G2  (endoplasmic reticulum)

3053. PAS_chr1-4_0619_M9_ERNG_FL_NG_Htm1p_Pdi1P complex ER demanosylation (PAS_chr1-4_0619_ERAD4A_sec_Mnl1p_Pdi1p_complex)
   2 H2O + PAS_chr1-4_0619_M9_misf_G2 → 2 D-Mannose + PAS_chr1-4_0619_M9_misf_G3  (endoplasmic reticulum)

3054. PAS chr1-4 0619 M9 GPImisfoldII (PAS_chr1-4_0619_ERAD5B)
   PAS_chr1-4_0619_M9_misf_G3 → PAS_chr1-4_0619_M9_misf_G4  (endoplasmic reticulum)

3055. PAS_chr1-4_0619_M9_Survaliancecplx formation of misfoled protein_Yos9p_Hrd3p_Hrd1p_Usa1p_Der1p (PAS_chr1-4_0619_ERADL_sec_Ubc6p_Ubc7p_Yos9p_Hrd1p_Hrd3p_Der1p_Usa1p_complex)
   PAS_chr1-4_0619_M9_misf_G4 → PAS_chr1-4_0619_M9_misf_G5  (endoplasmic reticulum)

3056. PAS chr1-4 0619 M9 cycle accumulation (PAS_chr1-4_0619_cycle_accumulation)
   PAS_chr1-4_0619_M9_misf → PAS_chr1-4_0619_M9_misf2  (endoplasmic reticulum)

3057. PAS chr1-4 0619 M9 cycle accumulation sec acc kar2p complex (PAS_chr1-4_0619_cycle_accumulation_sec_acc_Kar2p_complex)
   380 ATP + 380 H2O + PAS_chr1-4_0619_M9_misf2 → 380 ADP + 380 Phosphate + 380 H+ + PAS_chr1-4_0619_M9_misfolding_acc  (endoplasmic reticulum)

3058. PAS_chr1-4_0685_ERNG_NG_OSTC_complex ER N-glycosylation (PAS_chr1-4_0685_ERNG_NG_sec_OSTC_complex)
   (Glc)3(GlcNAc)2(Man)9(PP-Dol)1 + PAS_chr1-4_0685 → Dolichyl phosphate + PAS_chr1-4_0685_G3M9  (endoplasmic reticulum)

3059. PAS_chr1-4_0685_ERNG_FLI_NG_Cwh41p_complex ER Glycan trimming I (PAS_chr1-4_0685_ERNG_FLI_NG_sec_Cwh41p_complex)
   H2O + PAS_chr1-4_0685_G3M9 → D-Glucose + PAS_chr1-4_0685_G2M9  (endoplasmic reticulum)

3060. PAS_chr1-4_0685_ERNG_FLII_NG_Rot2p_complex ER Glycan trimming II (PAS_chr1-4_0685_ERNG_FLII_NG_sec_Rot2p_complex)
   H2O + PAS_chr1-4_0685_G2M9 → D-Glucose + PAS_chr1-4_0685_G1M9  (endoplasmic reticulum)

3061. PAS_chr1-4_0685_ERNG_FLIII_NG_Rot2p_complex ER Glycan trimming III (PAS_chr1-4_0685_ERNG_FLIII_NG_sec_Rot2p_complex)
   H2O + PAS_chr1-4_0685_G1M9 → D-Glucose + PAS_chr1-4_0685_M9  (endoplasmic reticulum)

3062. PAS_chr1-4_0685_ERNG_FLIV_NG_Mns1p_complex ER demanosylation I (PAS_chr1-4_0685_ERNG_FLIV_NG_sec_Mns1p_complex)
   H2O + PAS_chr1-4_0685_M9 → D-Mannose + PAS_chr1-4_0685_M8  (endoplasmic reticulum)

3063. PAS_chr1-4_0685_M8_COPII_TransM_ERGL1B_sec_Sec12p_Sar1p_Sec23p_Sec24p_Bet1p_Bos1p_complex Pre budding complex forming for soluble proteins (PAS_chr1-4_0685_COPII_TransM_ERGL1B_sec_Sec12p_Sar1p_Sec23p_Sec24p_Bet1p_Bos1p_complex)
   H2O + GTP + PAS_chr1-4_0685_M8 → Phosphate + H+ + GDP + PAS_chr1-4_0685_M8_COP_coated  (endoplasmic reticulum)

3064. PAS_chr1-4_0685_M8_COPII_TransM_ERGL1B_sec_Sec12p_Sar1p_Shl23p_Lst1p_Bet1p_Bos1p_complex Pre budding complex forming for soluble proteins (PAS_chr1-4_0685_COPII_TransM_ERGL1B_sec_Sec12p_Sar1p_Shl23p_Lst1p_Bet1p_Bos1p_complex)
   H2O + GTP + PAS_chr1-4_0685_M8 → Phosphate + H+ + GDP + PAS_chr1-4_0685_M8_COP_coated  (endoplasmic reticulum)

3065. PAS chr1-4 0685 M9 ERAD misfold sec Kar2p complex (PAS_chr1-4_0685_misfold_ERAD_sec_Kar2p_complex)
   19 ATP + 19 H2O + PAS_chr1-4_0685_M9 → 19 ADP + 19 Phosphate + 19 H+ + PAS_chr1-4_0685_M9_misf  (endoplasmic reticulum)

3066. PAS chr1-4 0685 M9 ERAD2B (PAS_chr1-4_0685_ERAD2B)
   PAS_chr1-4_0685_M9_misf → PAS_chr1-4_0685_M9_misf_G1  (endoplasmic reticulum)

3067. PAS_chr1-4_0685_M9_ER demanosylation_s_ERAD3A_sec_Mns1p_complex (PAS_chr1-4_0685_ERAD3A_sec_Mns1p_complex)
   H2O + PAS_chr1-4_0685_M9_misf_G1 → D-Mannose + PAS_chr1-4_0685_M9_misf_G2  (endoplasmic reticulum)

3068. PAS_chr1-4_0685_M9_ERNG_FL_NG_Htm1p_Pdi1P complex ER demanosylation (PAS_chr1-4_0685_ERAD4A_sec_Mnl1p_Pdi1p_complex)
   H2O + PAS_chr1-4_0685_M9_misf_G2 → D-Mannose + PAS_chr1-4_0685_M9_misf_G3  (endoplasmic reticulum)

3069. PAS chr1-4 0685 M9 GPImisfoldII (PAS_chr1-4_0685_ERAD5B)
   PAS_chr1-4_0685_M9_misf_G3 → PAS_chr1-4_0685_M9_misf_G4  (endoplasmic reticulum)

3070. PAS chr1-4 0685 M9 sec Ubc6p Ubc7p Hrd1p Hrd3p Der1p complex (PAS_chr1-4_0685_ERADM_sec_Ubc6p_Ubc7p_Hrd1p_Hrd3p_Der1p_complex)
   PAS_chr1-4_0685_M9_misf_G4 → PAS_chr1-4_0685_M9_misf_G5  (endoplasmic reticulum)

3071. PAS chr1-4 0685 M9 ERADM2 sec Ubc6p Ubc7p Doa10p complex (PAS_chr1-4_0685_ERADM2_sec_Ubc6p_Ubc7p_Doa10p_complex)
   PAS_chr1-4_0685_M9_misf_G4 → PAS_chr1-4_0685_M9_misf_G5  (endoplasmic reticulum)

3072. PAS chr1-4 0685 M9 cycle accumulation (PAS_chr1-4_0685_cycle_accumulation)
   PAS_chr1-4_0685_M9_misf → PAS_chr1-4_0685_M9_misf2  (endoplasmic reticulum)

3073. PAS chr1-4 0685 M9 cycle accumulation sec acc kar2p complex (PAS_chr1-4_0685_cycle_accumulation_sec_acc_Kar2p_complex)
   190 ATP + 190 H2O + PAS_chr1-4_0685_M9_misf2 → 190 ADP + 190 Phosphate + 190 H+ + PAS_chr1-4_0685_M9_misfolding_acc  (endoplasmic reticulum)

3074. PAS_chr1-4_0696_ERNG_NG_OSTC_complex ER N-glycosylation (PAS_chr1-4_0696_ERNG_NG_sec_OSTC_complex)
   (Glc)3(GlcNAc)2(Man)9(PP-Dol)1 + PAS_chr1-4_0696 → Dolichyl phosphate + PAS_chr1-4_0696_G3M9  (endoplasmic reticulum)

3075. PAS_chr1-4_0696_ERNG_FLI_NG_Cwh41p_complex ER Glycan trimming I (PAS_chr1-4_0696_ERNG_FLI_NG_sec_Cwh41p_complex)
   H2O + PAS_chr1-4_0696_G3M9 → D-Glucose + PAS_chr1-4_0696_G2M9  (endoplasmic reticulum)

3076. PAS_chr1-4_0696_ERNG_FLII_NG_Rot2p_complex ER Glycan trimming II (PAS_chr1-4_0696_ERNG_FLII_NG_sec_Rot2p_complex)
   H2O + PAS_chr1-4_0696_G2M9 → D-Glucose + PAS_chr1-4_0696_G1M9  (endoplasmic reticulum)

3077. PAS_chr1-4_0696_ERNG_FLIII_NG_Rot2p_complex ER Glycan trimming III (PAS_chr1-4_0696_ERNG_FLIII_NG_sec_Rot2p_complex)
   H2O + PAS_chr1-4_0696_G1M9 → D-Glucose + PAS_chr1-4_0696_M9  (endoplasmic reticulum)

3078. PAS_chr1-4_0696_ERNG_FLIV_NG_Mns1p_complex ER demanosylation I (PAS_chr1-4_0696_ERNG_FLIV_NG_sec_Mns1p_complex)
   H2O + PAS_chr1-4_0696_M9 → D-Mannose + PAS_chr1-4_0696_M8  (endoplasmic reticulum)

3079. PAS_chr1-4_0696_M8_COPII_TransM_ERGL1B_sec_Sec12p_Sar1p_Sec23p_Sec24p_Bet1p_Bos1p_complex Pre budding complex forming for soluble proteins (PAS_chr1-4_0696_COPII_TransM_ERGL1B_sec_Sec12p_Sar1p_Sec23p_Sec24p_Bet1p_Bos1p_complex)
   H2O + GTP + PAS_chr1-4_0696_M8 → Phosphate + H+ + GDP + PAS_chr1-4_0696_M8_COP_coated  (endoplasmic reticulum)

3080. PAS_chr1-4_0696_M8_COPII_TransM_ERGL1B_sec_Sec12p_Sar1p_Shl23p_Lst1p_Bet1p_Bos1p_complex Pre budding complex forming for soluble proteins (PAS_chr1-4_0696_COPII_TransM_ERGL1B_sec_Sec12p_Sar1p_Shl23p_Lst1p_Bet1p_Bos1p_complex)
   H2O + GTP + PAS_chr1-4_0696_M8 → Phosphate + H+ + GDP + PAS_chr1-4_0696_M8_COP_coated  (endoplasmic reticulum)

3081. PAS chr1-4 0696 M9 ERAD misfold sec Kar2p complex (PAS_chr1-4_0696_misfold_ERAD_sec_Kar2p_complex)
   15 ATP + 15 H2O + PAS_chr1-4_0696_M9 → 15 ADP + 15 Phosphate + 15 H+ + PAS_chr1-4_0696_M9_misf  (endoplasmic reticulum)

3082. PAS chr1-4 0696 M9 ERAD2B (PAS_chr1-4_0696_ERAD2B)
   PAS_chr1-4_0696_M9_misf → PAS_chr1-4_0696_M9_misf_G1  (endoplasmic reticulum)

3083. PAS_chr1-4_0696_M9_ER demanosylation_s_ERAD3A_sec_Mns1p_complex (PAS_chr1-4_0696_ERAD3A_sec_Mns1p_complex)
   H2O + PAS_chr1-4_0696_M9_misf_G1 → D-Mannose + PAS_chr1-4_0696_M9_misf_G2  (endoplasmic reticulum)

3084. PAS_chr1-4_0696_M9_ERNG_FL_NG_Htm1p_Pdi1P complex ER demanosylation (PAS_chr1-4_0696_ERAD4A_sec_Mnl1p_Pdi1p_complex)
   H2O + PAS_chr1-4_0696_M9_misf_G2 → D-Mannose + PAS_chr1-4_0696_M9_misf_G3  (endoplasmic reticulum)

3085. PAS chr1-4 0696 M9 GPImisfoldII (PAS_chr1-4_0696_ERAD5B)
   PAS_chr1-4_0696_M9_misf_G3 → PAS_chr1-4_0696_M9_misf_G4  (endoplasmic reticulum)

3086. PAS_chr1-4_0696_M9_Survaliancecplx formation of misfoled protein_Yos9p_Hrd3p_Hrd1p_Usa1p_Der1p (PAS_chr1-4_0696_ERADL_sec_Ubc6p_Ubc7p_Yos9p_Hrd1p_Hrd3p_Der1p_Usa1p_complex)
   PAS_chr1-4_0696_M9_misf_G4 → PAS_chr1-4_0696_M9_misf_G5  (endoplasmic reticulum)

3087. PAS chr1-4 0696 M9 cycle accumulation (PAS_chr1-4_0696_cycle_accumulation)
   PAS_chr1-4_0696_M9_misf → PAS_chr1-4_0696_M9_misf2  (endoplasmic reticulum)

3088. PAS chr1-4 0696 M9 cycle accumulation sec acc kar2p complex (PAS_chr1-4_0696_cycle_accumulation_sec_acc_Kar2p_complex)
   150 ATP + 150 H2O + PAS_chr1-4_0696_M9_misf2 → 150 ADP + 150 Phosphate + 150 H+ + PAS_chr1-4_0696_M9_misfolding_acc  (endoplasmic reticulum)

3089. PAS_chr2-1_0049_ERNG_NG_OSTC_complex ER N-glycosylation (PAS_chr2-1_0049_ERNG_NG_sec_OSTC_complex)
   (Glc)3(GlcNAc)2(Man)9(PP-Dol)1 + PAS_chr2-1_0049 → Dolichyl phosphate + PAS_chr2-1_0049_G3M9  (endoplasmic reticulum)

3090. PAS_chr2-1_0049_ERNG_FLI_NG_Cwh41p_complex ER Glycan trimming I (PAS_chr2-1_0049_ERNG_FLI_NG_sec_Cwh41p_complex)
   H2O + PAS_chr2-1_0049_G3M9 → D-Glucose + PAS_chr2-1_0049_G2M9  (endoplasmic reticulum)

3091. PAS_chr2-1_0049_ERNG_FLII_NG_Rot2p_complex ER Glycan trimming II (PAS_chr2-1_0049_ERNG_FLII_NG_sec_Rot2p_complex)
   H2O + PAS_chr2-1_0049_G2M9 → D-Glucose + PAS_chr2-1_0049_G1M9  (endoplasmic reticulum)

3092. PAS_chr2-1_0049_ERNG_FLIII_NG_Rot2p_complex ER Glycan trimming III (PAS_chr2-1_0049_ERNG_FLIII_NG_sec_Rot2p_complex)
   H2O + PAS_chr2-1_0049_G1M9 → D-Glucose + PAS_chr2-1_0049_M9  (endoplasmic reticulum)

3093. PAS_chr2-1_0049_ERNG_FLIV_NG_Mns1p_complex ER demanosylation I (PAS_chr2-1_0049_ERNG_FLIV_NG_sec_Mns1p_complex)
   H2O + PAS_chr2-1_0049_M9 → D-Mannose + PAS_chr2-1_0049_M8  (endoplasmic reticulum)

3094. PAS_chr2-1_0049_M8_COPII_TransM_ERGL1B_sec_Sec12p_Sar1p_Sec23p_Sec24p_Bet1p_Bos1p_complex Pre budding complex forming for soluble proteins (PAS_chr2-1_0049_COPII_TransM_ERGL1B_sec_Sec12p_Sar1p_Sec23p_Sec24p_Bet1p_Bos1p_complex)
   H2O + GTP + PAS_chr2-1_0049_M8 → Phosphate + H+ + GDP + PAS_chr2-1_0049_M8_COP_coated  (endoplasmic reticulum)

3095. PAS_chr2-1_0049_M8_COPII_TransM_ERGL1B_sec_Sec12p_Sar1p_Shl23p_Lst1p_Bet1p_Bos1p_complex Pre budding complex forming for soluble proteins (PAS_chr2-1_0049_COPII_TransM_ERGL1B_sec_Sec12p_Sar1p_Shl23p_Lst1p_Bet1p_Bos1p_complex)
   H2O + GTP + PAS_chr2-1_0049_M8 → Phosphate + H+ + GDP + PAS_chr2-1_0049_M8_COP_coated  (endoplasmic reticulum)

3096. PAS chr2-1 0049 M9 ERAD misfold sec Kar2p complex (PAS_chr2-1_0049_misfold_ERAD_sec_Kar2p_complex)
   15 ATP + 15 H2O + PAS_chr2-1_0049_M9 → 15 ADP + 15 Phosphate + 15 H+ + PAS_chr2-1_0049_M9_misf  (endoplasmic reticulum)

3097. PAS chr2-1 0049 M9 ERAD2B (PAS_chr2-1_0049_ERAD2B)
   PAS_chr2-1_0049_M9_misf → PAS_chr2-1_0049_M9_misf_G1  (endoplasmic reticulum)

3098. PAS_chr2-1_0049_M9_ER demanosylation_s_ERAD3A_sec_Mns1p_complex (PAS_chr2-1_0049_ERAD3A_sec_Mns1p_complex)
   H2O + PAS_chr2-1_0049_M9_misf_G1 → D-Mannose + PAS_chr2-1_0049_M9_misf_G2  (endoplasmic reticulum)

3099. PAS_chr2-1_0049_M9_ERNG_FL_NG_Htm1p_Pdi1P complex ER demanosylation (PAS_chr2-1_0049_ERAD4A_sec_Mnl1p_Pdi1p_complex)
   H2O + PAS_chr2-1_0049_M9_misf_G2 → D-Mannose + PAS_chr2-1_0049_M9_misf_G3  (endoplasmic reticulum)

3100. PAS chr2-1 0049 M9 GPImisfoldII (PAS_chr2-1_0049_ERAD5B)
   PAS_chr2-1_0049_M9_misf_G3 → PAS_chr2-1_0049_M9_misf_G4  (endoplasmic reticulum)

3101. PAS_chr2-1_0049_M9_Survaliancecplx formation of misfoled protein_Yos9p_Hrd3p_Hrd1p_Usa1p_Der1p (PAS_chr2-1_0049_ERADL_sec_Ubc6p_Ubc7p_Yos9p_Hrd1p_Hrd3p_Der1p_Usa1p_complex)
   PAS_chr2-1_0049_M9_misf_G4 → PAS_chr2-1_0049_M9_misf_G5  (endoplasmic reticulum)

3102. PAS chr2-1 0049 M9 cycle accumulation (PAS_chr2-1_0049_cycle_accumulation)
   PAS_chr2-1_0049_M9_misf → PAS_chr2-1_0049_M9_misf2  (endoplasmic reticulum)

3103. PAS chr2-1 0049 M9 cycle accumulation sec acc kar2p complex (PAS_chr2-1_0049_cycle_accumulation_sec_acc_Kar2p_complex)
   150 ATP + 150 H2O + PAS_chr2-1_0049_M9_misf2 → 150 ADP + 150 Phosphate + 150 H+ + PAS_chr2-1_0049_M9_misfolding_acc  (endoplasmic reticulum)

3104. PAS_chr2-1_0057_ERNG_NG_OSTC_complex ER N-glycosylation (PAS_chr2-1_0057_ERNG_NG_sec_OSTC_complex)
   2 (Glc)3(GlcNAc)2(Man)9(PP-Dol)1 + PAS_chr2-1_0057 → 2 Dolichyl phosphate + PAS_chr2-1_0057_G3M9  (endoplasmic reticulum)

3105. PAS_chr2-1_0057_ERNG_FLI_NG_Cwh41p_complex ER Glycan trimming I (PAS_chr2-1_0057_ERNG_FLI_NG_sec_Cwh41p_complex)
   2 H2O + PAS_chr2-1_0057_G3M9 → 2 D-Glucose + PAS_chr2-1_0057_G2M9  (endoplasmic reticulum)

3106. PAS_chr2-1_0057_ERNG_FLII_NG_Rot2p_complex ER Glycan trimming II (PAS_chr2-1_0057_ERNG_FLII_NG_sec_Rot2p_complex)
   2 H2O + PAS_chr2-1_0057_G2M9 → 2 D-Glucose + PAS_chr2-1_0057_G1M9  (endoplasmic reticulum)

3107. PAS_chr2-1_0057_ERNG_FLIII_NG_Rot2p_complex ER Glycan trimming III (PAS_chr2-1_0057_ERNG_FLIII_NG_sec_Rot2p_complex)
   2 H2O + PAS_chr2-1_0057_G1M9 → 2 D-Glucose + PAS_chr2-1_0057_M9  (endoplasmic reticulum)

3108. PAS_chr2-1_0057_ERNG_FLIV_NG_Mns1p_complex ER demanosylation I (PAS_chr2-1_0057_ERNG_FLIV_NG_sec_Mns1p_complex)
   2 H2O + PAS_chr2-1_0057_M9 → 2 D-Mannose + PAS_chr2-1_0057_M8  (endoplasmic reticulum)

3109. PAS_chr2-1_0057_M8_COPII_TransM_ERGL1B_sec_Sec12p_Sar1p_Sec23p_Sec24p_Bet1p_Bos1p_complex Pre budding complex forming for soluble proteins (PAS_chr2-1_0057_COPII_TransM_ERGL1B_sec_Sec12p_Sar1p_Sec23p_Sec24p_Bet1p_Bos1p_complex)
   H2O + GTP + PAS_chr2-1_0057_M8 → Phosphate + H+ + GDP + PAS_chr2-1_0057_M8_COP_coated  (endoplasmic reticulum)

3110. PAS_chr2-1_0057_M8_COPII_TransM_ERGL1B_sec_Sec12p_Sar1p_Shl23p_Lst1p_Bet1p_Bos1p_complex Pre budding complex forming for soluble proteins (PAS_chr2-1_0057_COPII_TransM_ERGL1B_sec_Sec12p_Sar1p_Shl23p_Lst1p_Bet1p_Bos1p_complex)
   H2O + GTP + PAS_chr2-1_0057_M8 → Phosphate + H+ + GDP + PAS_chr2-1_0057_M8_COP_coated  (endoplasmic reticulum)

3111. PAS chr2-1 0057 M9 ERAD misfold sec Kar2p complex (PAS_chr2-1_0057_misfold_ERAD_sec_Kar2p_complex)
   38 ATP + 38 H2O + PAS_chr2-1_0057_M9 → 38 ADP + 38 Phosphate + 38 H+ + PAS_chr2-1_0057_M9_misf  (endoplasmic reticulum)

3112. PAS chr2-1 0057 M9 ERAD2B (PAS_chr2-1_0057_ERAD2B)
   PAS_chr2-1_0057_M9_misf → PAS_chr2-1_0057_M9_misf_G1  (endoplasmic reticulum)

3113. PAS_chr2-1_0057_M9_ER demanosylation_s_ERAD3A_sec_Mns1p_complex (PAS_chr2-1_0057_ERAD3A_sec_Mns1p_complex)
   2 H2O + PAS_chr2-1_0057_M9_misf_G1 → 2 D-Mannose + PAS_chr2-1_0057_M9_misf_G2  (endoplasmic reticulum)

3114. PAS_chr2-1_0057_M9_ERNG_FL_NG_Htm1p_Pdi1P complex ER demanosylation (PAS_chr2-1_0057_ERAD4A_sec_Mnl1p_Pdi1p_complex)
   2 H2O + PAS_chr2-1_0057_M9_misf_G2 → 2 D-Mannose + PAS_chr2-1_0057_M9_misf_G3  (endoplasmic reticulum)

3115. PAS chr2-1 0057 M9 GPImisfoldII (PAS_chr2-1_0057_ERAD5B)
   PAS_chr2-1_0057_M9_misf_G3 → PAS_chr2-1_0057_M9_misf_G4  (endoplasmic reticulum)

3116. PAS_chr2-1_0057_M9_Survaliancecplx formation of misfoled protein_Yos9p_Hrd3p_Hrd1p_Usa1p_Der1p (PAS_chr2-1_0057_ERADL_sec_Ubc6p_Ubc7p_Yos9p_Hrd1p_Hrd3p_Der1p_Usa1p_complex)
   PAS_chr2-1_0057_M9_misf_G4 → PAS_chr2-1_0057_M9_misf_G5  (endoplasmic reticulum)

3117. PAS chr2-1 0057 M9 cycle accumulation (PAS_chr2-1_0057_cycle_accumulation)
   PAS_chr2-1_0057_M9_misf → PAS_chr2-1_0057_M9_misf2  (endoplasmic reticulum)

3118. PAS chr2-1 0057 M9 cycle accumulation sec acc kar2p complex (PAS_chr2-1_0057_cycle_accumulation_sec_acc_Kar2p_complex)
   380 ATP + 380 H2O + PAS_chr2-1_0057_M9_misf2 → 380 ADP + 380 Phosphate + 380 H+ + PAS_chr2-1_0057_M9_misfolding_acc  (endoplasmic reticulum)

3119. PAS_chr2-1_0065_ERNG_NG_OSTC_complex ER N-glycosylation (PAS_chr2-1_0065_ERNG_NG_sec_OSTC_complex)
   (Glc)3(GlcNAc)2(Man)9(PP-Dol)1 + PAS_chr2-1_0065 → Dolichyl phosphate + PAS_chr2-1_0065_G3M9  (endoplasmic reticulum)

3120. PAS_chr2-1_0065_ERNG_FLI_NG_Cwh41p_complex ER Glycan trimming I (PAS_chr2-1_0065_ERNG_FLI_NG_sec_Cwh41p_complex)
   H2O + PAS_chr2-1_0065_G3M9 → D-Glucose + PAS_chr2-1_0065_G2M9  (endoplasmic reticulum)

3121. PAS_chr2-1_0065_ERNG_FLII_NG_Rot2p_complex ER Glycan trimming II (PAS_chr2-1_0065_ERNG_FLII_NG_sec_Rot2p_complex)
   H2O + PAS_chr2-1_0065_G2M9 → D-Glucose + PAS_chr2-1_0065_G1M9  (endoplasmic reticulum)

3122. PAS_chr2-1_0065_ERNG_FLIII_NG_Rot2p_complex ER Glycan trimming III (PAS_chr2-1_0065_ERNG_FLIII_NG_sec_Rot2p_complex)
   H2O + PAS_chr2-1_0065_G1M9 → D-Glucose + PAS_chr2-1_0065_M9  (endoplasmic reticulum)

3123. PAS_chr2-1_0065_ERNG_FLIV_NG_Mns1p_complex ER demanosylation I (PAS_chr2-1_0065_ERNG_FLIV_NG_sec_Mns1p_complex)
   H2O + PAS_chr2-1_0065_M9 → D-Mannose + PAS_chr2-1_0065_M8  (endoplasmic reticulum)

3124. PAS_chr2-1_0065_M8_COPII_TransM_ERGL1B_sec_Sec12p_Sar1p_Sec23p_Sec24p_Bet1p_Bos1p_complex Pre budding complex forming for soluble proteins (PAS_chr2-1_0065_COPII_TransM_ERGL1B_sec_Sec12p_Sar1p_Sec23p_Sec24p_Bet1p_Bos1p_complex)
   H2O + GTP + PAS_chr2-1_0065_M8 → Phosphate + H+ + GDP + PAS_chr2-1_0065_M8_COP_coated  (endoplasmic reticulum)

3125. PAS_chr2-1_0065_M8_COPII_TransM_ERGL1B_sec_Sec12p_Sar1p_Shl23p_Lst1p_Bet1p_Bos1p_complex Pre budding complex forming for soluble proteins (PAS_chr2-1_0065_COPII_TransM_ERGL1B_sec_Sec12p_Sar1p_Shl23p_Lst1p_Bet1p_Bos1p_complex)
   H2O + GTP + PAS_chr2-1_0065_M8 → Phosphate + H+ + GDP + PAS_chr2-1_0065_M8_COP_coated  (endoplasmic reticulum)

3126. PAS chr2-1 0065 M9 ERAD misfold sec Kar2p complex (PAS_chr2-1_0065_misfold_ERAD_sec_Kar2p_complex)
   30 ATP + 30 H2O + PAS_chr2-1_0065_M9 → 30 ADP + 30 Phosphate + 30 H+ + PAS_chr2-1_0065_M9_misf  (endoplasmic reticulum)

3127. PAS chr2-1 0065 M9 ERAD2B (PAS_chr2-1_0065_ERAD2B)
   PAS_chr2-1_0065_M9_misf → PAS_chr2-1_0065_M9_misf_G1  (endoplasmic reticulum)

3128. PAS_chr2-1_0065_M9_ER demanosylation_s_ERAD3A_sec_Mns1p_complex (PAS_chr2-1_0065_ERAD3A_sec_Mns1p_complex)
   H2O + PAS_chr2-1_0065_M9_misf_G1 → D-Mannose + PAS_chr2-1_0065_M9_misf_G2  (endoplasmic reticulum)

3129. PAS_chr2-1_0065_M9_ERNG_FL_NG_Htm1p_Pdi1P complex ER demanosylation (PAS_chr2-1_0065_ERAD4A_sec_Mnl1p_Pdi1p_complex)
   H2O + PAS_chr2-1_0065_M9_misf_G2 → D-Mannose + PAS_chr2-1_0065_M9_misf_G3  (endoplasmic reticulum)

3130. PAS chr2-1 0065 M9 GPImisfoldII (PAS_chr2-1_0065_ERAD5B)
   PAS_chr2-1_0065_M9_misf_G3 → PAS_chr2-1_0065_M9_misf_G4  (endoplasmic reticulum)

3131. PAS_chr2-1_0065_M9_Survaliancecplx formation of misfoled protein_Yos9p_Hrd3p_Hrd1p_Usa1p_Der1p (PAS_chr2-1_0065_ERADL_sec_Ubc6p_Ubc7p_Yos9p_Hrd1p_Hrd3p_Der1p_Usa1p_complex)
   PAS_chr2-1_0065_M9_misf_G4 → PAS_chr2-1_0065_M9_misf_G5  (endoplasmic reticulum)

3132. PAS chr2-1 0065 M9 cycle accumulation (PAS_chr2-1_0065_cycle_accumulation)
   PAS_chr2-1_0065_M9_misf → PAS_chr2-1_0065_M9_misf2  (endoplasmic reticulum)

3133. PAS chr2-1 0065 M9 cycle accumulation sec acc kar2p complex (PAS_chr2-1_0065_cycle_accumulation_sec_acc_Kar2p_complex)
   300 ATP + 300 H2O + PAS_chr2-1_0065_M9_misf2 → 300 ADP + 300 Phosphate + 300 H+ + PAS_chr2-1_0065_M9_misfolding_acc  (endoplasmic reticulum)